One subsystem of AGORA2 Clostridium botulinum NCTC 2916, a genome-scale metabolic model of Clostridium botulinum NCTC 2916, version 2.01: 14 reactions and 27 genes.

1. Deoxyribokinase, EC 2.7.1.15
   ATP + 2-deoxy-D-ribose -> 2-deoxy-D-ribose 5-phosphate(2-) + ADP + H+  (cytosol)
   Genes: WP_003358728.1 or CBN_RS13765

2. 2-Deoxy-D-ribose-5-phosphate acetaldehyde-lyase, EC 4.1.2.4
   2-deoxy-D-ribose 5-phosphate(2-) <-> Acetaldehyde + Glyceraldehyde 3-phosphate  (cytosol)
   Genes: CBN_RS13760

3. 2-dehydro-3-deoxy-D-gluconate-6-phosphate, EC 4.1.2.14
   2-Dehydro-3-deoxy-D-gluconate 6-phosphate <-> Glyceraldehyde 3-phosphate + Pyruvate  (cytosol)
   Genes: CBN_RS01205 and CBN_RS01205

4. Transaldolase, EC 2.2.1.2
   Glyceraldehyde 3-phosphate + Sedoheptulose 7-phosphate <-> D-Erythrose 4-phosphate + D-Fructose 6-phosphate  (cytosol)
   Genes: WP_003358304.1 or CBN_RS06660 or CBN_RS11995 or WP_003357331.1 or WP_003356970.1 or CBN_RS07270

5. Sedoheptulose 1,7-bisphosphate D-glyceraldehyde-3-phosphate-lyase, EC 4.1.2.13
   Sedoheptulose 1,7-bisphosphate <-> Dihydroxyacetone phosphate + D-Erythrose 4-phosphate  (cytosol)
   Genes: CBN_RS00675

6. Transketolase, EC 2.2.1.1
   D-Erythrose 4-phosphate + D-xylulose 5-phosphate(2-) <-> D-Fructose 6-phosphate + Glyceraldehyde 3-phosphate  (cytosol)
   Genes: (WP_003357497.1 or WP_003357652.1) or CBN_RS07365 or CBN_RS07360

7. D-xylulose-5-phosphate:thiamin diphosphate glycolaldehydetransferase
   H+ + Thiamine diphosphate + D-xylulose 5-phosphate(2-) <-> alpha,beta-Dihydroxyethyl-ThDP + Glyceraldehyde 3-phosphate  (cytosol)
   Genes: WP_033045549.1

8. Transketolase, EC 2.2.1.1
   alpha-D-Ribose 5-phosphate + D-xylulose 5-phosphate(2-) <-> Glyceraldehyde 3-phosphate + Sedoheptulose 7-phosphate  (cytosol)
   Genes: (WP_003357497.1 or WP_003357652.1) or CBN_RS07365 or CBN_RS07360

9. ATPSedoheptulose 7-phosphate 1-phosphotransferase, EC 2.7.1.11
   ATP + Sedoheptulose 7-phosphate -> ADP + H+ + Sedoheptulose 1,7-bisphosphate  (cytosol)
   Genes: CBN_RS07470

10. Ribokinase, EC 2.7.1.15
   ATP + D-ribose -> ADP + H+ + alpha-D-Ribose 5-phosphate  (cytosol)
   Genes: CBN_RS13765 or WP_003358728.1

11. Phosphoribosylpyrophosphate Synthetase, EC 2.7.6.1
   ATP + alpha-D-Ribose 5-phosphate <-> AMP + H+ + 5-Phospho-alpha-D-ribose 1-diphosphate  (cytosol)
   Genes: WP_003359343.1 or CBN_RS17660

12. Ribose-5-Phosphate Isomerase, EC 5.3.1.6
   alpha-D-Ribose 5-phosphate <-> D-ribulose 5-phosphate(2-)  (cytosol)
   Genes: CBN_RS00405 or WP_003356977.1

13. Ribulose 5-Phosphate 3-Epimerase, EC 5.1.3.1
   D-ribulose 5-phosphate(2-) <-> D-xylulose 5-phosphate(2-)  (cytosol)
   Genes: WP_004440786.1 or CBN_RS15640

14. D-Ribulokinase, EC 2.7.1.47
   ATP + D-ribulose -> ADP + H+ + D-ribulose 5-phosphate(2-)  (cytosol)
   Genes: CBN_RS02005 or CBN_RS12420 or WP_003358296.1 or WP_003356511.1

Subsystem: Pentose phosphate pathway